Pathway: 2-Oxocarboxylic acid metabolism - Methanosarcina barkeri Fusaro
KEGG pathway mba01210
Organism: Methanosarcina barkeri Fusaro (Prokaryotes > Archaea > Methanobacteriota > Methanosarcina)
Genes are placed on KEGG's reference pathway by orthology. The organism may not use every step.
Class: Pathway map

[2-Oxocarboxylic acid chain extension, 2-oxoglutarate => 2-oxoadipate => 2-oxopimelate => 2-oxosuberate (module M00608, complete in this genome)]
Step 1: 2-Oxoglutarate + Acetyl-CoA => (R)-2-Hydroxybutane-1,2,4-tricarboxylate. Acetyl-CoA + H2O + 2-Oxoglutarate <=> (R)-2-Hydroxybutane-1,2,4-tricarboxylate + CoA (R00271, EC 2.3.3.14). Catalysed by methanogen homocitrate synthase: Mbar_A2192.
Step 2: (R)-2-Hydroxybutane-1,2,4-tricarboxylate => (Z)-But-1-ene-1,2,4-tricarboxylate. (R)-2-Hydroxybutane-1,2,4-tricarboxylate <=> (Z)-But-1-ene-1,2,4-tricarboxylate + H2O (R03444, EC 4.2.1.114). Catalysed by methanogen homoaconitase large subunit: Mbar_A1961; methanogen homoaconitase small subunit: Mbar_A0244, Mbar_A2270.
Step 3: (Z)-But-1-ene-1,2,4-tricarboxylate => Homoisocitrate. Homoisocitrate <=> (Z)-But-1-ene-1,2,4-tricarboxylate + H2O (R04371, EC 4.2.1.114). Catalysed by methanogen homoaconitase large subunit: Mbar_A1961; methanogen homoaconitase small subunit: Mbar_A0244, Mbar_A2270.
- Alternative to steps 2-3: (R)-2-Hydroxybutane-1,2,4-tricarboxylate <=> Homoisocitrate (R09720, EC 4.2.1.114). Catalysed by methanogen homoaconitase large subunit: Mbar_A1961; methanogen homoaconitase small subunit: Mbar_A0244, Mbar_A2270.
Step 4: Homoisocitrate => 2-Oxoadipate. Homoisocitrate + NAD+ <=> 2-Oxoadipate + CO2 + NADH + H+ (R01934, EC 1.1.1.87). Catalysed by methanogen homoisocitrate dehydrogenase: Mbar_A0248.
Step 5: 2-Oxoadipate + Acetyl-CoA => (R)-(Homo)2-citrate. 2-Oxoadipate + Acetyl-CoA + H2O <=> (R)-(Homo)2-citrate + CoA (R08331, EC 2.3.3.-). Catalysed by methanogen homocitrate synthase: Mbar_A2192.
Step 6: (R)-(Homo)2-citrate => cis-(Homo)2-aconitate. (R)-(Homo)2-citrate <=> cis-(Homo)2-aconitate + H2O (R10392, EC 4.2.1.114). Catalysed by methanogen homoaconitase large subunit: Mbar_A1961; methanogen homoaconitase small subunit: Mbar_A0244, Mbar_A2270.
Step 7: cis-(Homo)2-aconitate => (-)-threo-Iso(homo)2-citrate. cis-(Homo)2-aconitate + H2O <=> (-)-threo-Iso(homo)2-citrate (R10393, EC 4.2.1.114). Catalysed by methanogen homoaconitase large subunit: Mbar_A1961; methanogen homoaconitase small subunit: Mbar_A0244, Mbar_A2270.
- Alternative to steps 6-7: (R)-(Homo)2-citrate <=> (-)-threo-Iso(homo)2-citrate (R10391, EC 4.2.1.114). Catalysed by methanogen homoaconitase large subunit: Mbar_A1961; methanogen homoaconitase small subunit: Mbar_A0244, Mbar_A2270.
Step 8: (-)-threo-Iso(homo)2-citrate => 2-Oxopimelate. (-)-threo-Iso(homo)2-citrate + NAD+ <=> 2-Oxopimelate + CO2 + NADH + H+ (R08214, EC 1.1.1.-). Catalysed by methanogen homoisocitrate dehydrogenase: Mbar_A0248.
Step 9: 2-Oxopimelate + Acetyl-CoA => (R)-(Homo)3-citrate. 2-Oxopimelate + Acetyl-CoA + H2O <=> (R)-(Homo)3-citrate + CoA (R08332, EC 2.3.3.-). Catalysed by methanogen homocitrate synthase: Mbar_A2192.
Step 10: (R)-(Homo)3-citrate => cis-(Homo)3-aconitate. (R)-(Homo)3-citrate <=> cis-(Homo)3-aconitate + H2O (R10395, EC 4.2.1.114). Catalysed by methanogen homoaconitase large subunit: Mbar_A1961; methanogen homoaconitase small subunit: Mbar_A0244, Mbar_A2270.
Step 11: cis-(Homo)3-aconitate => (-)-threo-Iso(homo)3-citrate. cis-(Homo)3-aconitate + H2O <=> (-)-threo-Iso(homo)3-citrate (R10396, EC 4.2.1.114). Catalysed by methanogen homoaconitase large subunit: Mbar_A1961; methanogen homoaconitase small subunit: Mbar_A0244, Mbar_A2270.
- Alternative to steps 10-11: (R)-(Homo)3-citrate <=> (-)-threo-Iso(homo)3-citrate (R10394, EC 4.2.1.114). Catalysed by methanogen homoaconitase large subunit: Mbar_A1961; methanogen homoaconitase small subunit: Mbar_A0244, Mbar_A2270.
Step 12: (-)-threo-Iso(homo)3-citrate => 2-Oxosuberate. (-)-threo-Iso(homo)3-citrate + NAD+ <=> 2-Oxosuberate + CO2 + NADH + H+ (R08215, EC 1.1.1.-). Catalysed by methanogen homoisocitrate dehydrogenase: Mbar_A0248.

[Valine/isoleucine biosynthesis, pyruvate => valine / 2-oxobutanoate => isoleucine (module M00019, complete in this genome)]
Step 1: Pyruvate => (S)-2-Acetolactate. (S)-2-Acetolactate + CO2 <=> 2 Pyruvate (R00226, EC 2.2.1.6). Catalysed by acetolactate synthase I/II/III large subunit: Mbar_A0218, Mbar_A0428, Mbar_A0438, Mbar_A2541; acetolactate synthase I/III small subunit: Mbar_A0219.
Step 2: (S)-2-Acetolactate <=> 3-Hydroxy-3-methyl-2-oxobutanoic acid (R05071, EC 1.1.1.86). Catalysed by ketol-acid reductoisomerase: Mbar_A0220.
Step 3: 3-Hydroxy-3-methyl-2-oxobutanoic acid => (R)-2,3-Dihydroxy-3-methylbutanoate. (R)-2,3-Dihydroxy-3-methylbutanoate + NADP+ <=> 3-Hydroxy-3-methyl-2-oxobutanoic acid + NADPH + H+ (R04440, EC 1.1.1.86). Catalysed by ketol-acid reductoisomerase: Mbar_A0220.
- Alternative to steps 2-3: (S)-2-Acetolactate => (R)-2,3-Dihydroxy-3-methylbutanoate. (R)-2,3-Dihydroxy-3-methylbutanoate + NADP+ <=> (S)-2-Acetolactate + NADPH + H+ (R04439, EC 1.1.1.86). Catalysed by ketol-acid reductoisomerase: Mbar_A0220.
Step 4: (R)-2,3-Dihydroxy-3-methylbutanoate => 3-Methyl-2-oxobutanoic acid. (R)-2,3-Dihydroxy-3-methylbutanoate <=> 3-Methyl-2-oxobutanoic acid + H2O (R04441, EC 4.2.1.9). Catalysed by dihydroxy-acid dehydratase: Mbar_A2069.
Step 5: 3-Methyl-2-oxobutanoic acid <=> L-Valine. L-Valine + 2-Oxoglutarate <=> 3-Methyl-2-oxobutanoic acid + L-Glutamate (R01214, EC 2.6.1.42). Catalysed by branched-chain amino acid aminotransferase: Mbar_A0576.
Step 6: New starting compound: 2-Oxobutanoate => (S)-2-Aceto-2-hydroxybutanoate. Pyruvate + 2-Oxobutanoate <=> (S)-2-Aceto-2-hydroxybutanoate + CO2 (R08648, EC 2.2.1.6). Catalysed by acetolactate synthase I/II/III large subunit: Mbar_A0218, Mbar_A0428, Mbar_A0438, Mbar_A2541; acetolactate synthase I/III small subunit: Mbar_A0219.
Step 7: (S)-2-Aceto-2-hydroxybutanoate <=> (R)-3-Hydroxy-3-methyl-2-oxopentanoate (R05069, EC 1.1.1.86). Catalysed by ketol-acid reductoisomerase: Mbar_A0220.
Step 8: (R)-3-Hydroxy-3-methyl-2-oxopentanoate => (R)-2,3-Dihydroxy-3-methylpentanoate. (R)-2,3-Dihydroxy-3-methylpentanoate + NADP+ <=> (R)-3-Hydroxy-3-methyl-2-oxopentanoate + NADPH + H+ (R05068, EC 1.1.1.86). Catalysed by ketol-acid reductoisomerase: Mbar_A0220.
Step 9: (R)-2,3-Dihydroxy-3-methylpentanoate => (S)-3-Methyl-2-oxopentanoic acid. (R)-2,3-Dihydroxy-3-methylpentanoate <=> (S)-3-Methyl-2-oxopentanoic acid + H2O (R05070, EC 4.2.1.9). Catalysed by dihydroxy-acid dehydratase: Mbar_A2069.
Step 10: (S)-3-Methyl-2-oxopentanoic acid <=> L-Isoleucine. L-Isoleucine + 2-Oxoglutarate <=> (S)-3-Methyl-2-oxopentanoic acid + L-Glutamate (R02199, EC 2.6.1.42). Catalysed by branched-chain amino acid aminotransferase: Mbar_A0576.

[Ornithine biosynthesis, glutamate => ornithine (module M00028, complete in this genome)]
Step 1: L-Glutamate => N-Acetyl-L-glutamate. Acetyl-CoA + L-Glutamate <=> CoA + N-Acetyl-L-glutamate (R00259, EC 2.3.1.1). Catalysed by amino-acid N-acetyltransferase: Mbar_A0587, Mbar_A0723; glutamate N-acetyltransferase / amino-acid N-acetyltransferase: Mbar_A2003.
Step 2: N-Acetyl-L-glutamate => N-Acetyl-L-glutamate 5-phosphate. ATP + N-Acetyl-L-glutamate <=> ADP + N-Acetyl-L-glutamate 5-phosphate (R02649, EC 2.7.2.8). Catalysed by acetylglutamate kinase: Mbar_A1181.
Step 3: N-Acetyl-L-glutamate 5-phosphate => N-Acetyl-L-glutamate 5-semialdehyde. N-Acetyl-L-glutamate 5-semialdehyde + Orthophosphate + NADP+ <=> N-Acetyl-L-glutamate 5-phosphate + NADPH + H+ (R03443, EC 1.2.1.38). Catalysed by N-acetyl-gamma-glutamyl-phosphate reductase: Mbar_A2001.
Step 4: N-Acetyl-L-glutamate 5-semialdehyde => N-Acetylornithine. N-Acetylornithine + 2-Oxoglutarate <=> N-Acetyl-L-glutamate 5-semialdehyde + L-Glutamate (R02283, EC 2.6.1.11). Catalysed by acetylornithine/N-succinyldiaminopimelate aminotransferase: Mbar_A0871, Mbar_A3279.
Step 5: N-Acetylornithine => L-Ornithine. N-Acetylornithine + L-Glutamate <=> L-Ornithine + N-Acetyl-L-glutamate (R02282, EC 2.3.1.35). Catalysed by glutamate N-acetyltransferase / amino-acid N-acetyltransferase: Mbar_A2003.

[Citrate cycle, first carbon oxidation, oxaloacetate => 2-oxoglutarate (module M00010, complete in this genome)]
Step 1: Oxaloacetate + Acetyl-CoA => Citrate. Citrate + CoA <=> Acetyl-CoA + H2O + Oxaloacetate (R00351, EC 2.3.3.1, 2.3.3.3). Catalysed by citrate synthase: Mbar_A0715; citrate (Re)-synthase: Mbar_A0624.
Step 2: Citrate => Isocitrate. Citrate <=> cis-Aconitate + H2O (R01325, EC 4.2.1.3). Catalysed by aconitate hydratase A / 2-methylisocitrate dehydratase: Mbar_A0714. Then: Isocitrate <=> cis-Aconitate + H2O (R01900, EC 4.2.1.3). Catalysed by aconitate hydratase A / 2-methylisocitrate dehydratase: Mbar_A0714. Alternatively: Citrate <=> Isocitrate (R01324, EC 4.2.1.3). Catalysed by aconitate hydratase A / 2-methylisocitrate dehydratase: Mbar_A0714.
Step 3: Isocitrate => 2-Oxoglutarate. Isocitrate + NAD+ <=> 2-Oxoglutarate + CO2 + NADH + H+ (R00709, EC 1.1.1.41). Catalysed by isocitrate dehydrogenase (NAD+): Mbar_A0623.

[Isoleucine biosynthesis, pyruvate => 2-oxobutanoate (module M00535, complete in this genome)]
Step 1: Pyruvate => (R)-2-Methylmalate. Acetyl-CoA + Pyruvate + H2O <=> (R)-2-Methylmalate + CoA (R07399, EC 2.3.3.21). Catalysed by (R)-citramalate synthase: Mbar_A0217.
Step 2: (R)-2-Methylmalate => 2-Methylmaleate. (R)-2-Methylmalate <=> 2-Methylmaleate + H2O (R03896, EC 4.2.1.35). Catalysed by 3-isopropylmalate/(R)-2-methylmalate dehydratase large subunit: Mbar_A2167; 3-isopropylmalate/(R)-2-methylmalate dehydratase small subunit: Mbar_A1338.
Step 3: 2-Methylmaleate => D-erythro-3-Methylmalate. 2-Methylmaleate + H2O <=> D-erythro-3-Methylmalate (R03898, EC 4.2.1.35). Catalysed by 3-isopropylmalate/(R)-2-methylmalate dehydratase large subunit: Mbar_A2167; 3-isopropylmalate/(R)-2-methylmalate dehydratase small subunit: Mbar_A1338.
Step 4: D-erythro-3-Methylmalate => 2-Oxobutanoate. 2-Oxobutanoate + CO2 + NADH + H+ <=> D-erythro-3-Methylmalate + NAD+ (R00994, EC 1.1.1.85). Catalysed by 3-isopropylmalate dehydrogenase: Mbar_A1339.

[Leucine biosynthesis, 2-oxoisovalerate => 2-oxoisocaproate (module M00432, complete in this genome)]
Step 1: 3-Methyl-2-oxobutanoic acid + Acetyl-CoA => alpha-Isopropylmalate. alpha-Isopropylmalate + CoA <=> Acetyl-CoA + 3-Methyl-2-oxobutanoic acid + H2O (R01213, EC 2.3.3.13). Catalysed by 2-isopropylmalate synthase: Mbar_A0942.
Step 2: alpha-Isopropylmalate => (2R,3S)-3-Isopropylmalate. alpha-Isopropylmalate <=> 2-Isopropylmaleate + H2O (R03968, EC 4.2.1.33). Catalysed by 3-isopropylmalate/(R)-2-methylmalate dehydratase large subunit: Mbar_A2167; 3-isopropylmalate/(R)-2-methylmalate dehydratase small subunit: Mbar_A1338. Then: (2R,3S)-3-Isopropylmalate <=> 2-Isopropylmaleate + H2O (R04001, EC 4.2.1.33). Catalysed by 3-isopropylmalate/(R)-2-methylmalate dehydratase large subunit: Mbar_A2167; 3-isopropylmalate/(R)-2-methylmalate dehydratase small subunit: Mbar_A1338.
Step 3: (2R,3S)-3-Isopropylmalate => 4-Methyl-2-oxopentanoate. (2R,3S)-3-Isopropylmalate + NAD+ <=> (2S)-2-Isopropyl-3-oxosuccinate + NADH + H+ (R04426, EC 1.1.1.85). Catalysed by 3-isopropylmalate dehydrogenase: Mbar_A1339. Then: 4-Methyl-2-oxopentanoate + CO2 <=> (2S)-2-Isopropyl-3-oxosuccinate (R01652). Non-enzymatic.

[Further reactions]
- L-Aspartate => 4-Phospho-L-aspartate. ATP + L-Aspartate <=> ADP + 4-Phospho-L-aspartate (R00480, EC 2.7.2.4). Catalysed by aspartate kinase: Mbar_A0861.
- 4-Phospho-L-aspartate => L-Aspartate 4-semialdehyde. L-Aspartate 4-semialdehyde + Orthophosphate + NADP+ <=> 4-Phospho-L-aspartate + NADPH + H+ (R02291, EC 1.2.1.11). Catalysed by aspartate-semialdehyde dehydrogenase: Mbar_A0760.
- Links 2-Oxoglutarate + L-Phenylalanine and L-Glutamate + Phenylpyruvate. L-Phenylalanine + 2-Oxoglutarate <=> Phenylpyruvate + L-Glutamate (R00694, EC 2.6.1.1). Catalysed by aspartate aminotransferase: Mbar_A2083, Mbar_A3133.
- Links 2-Oxoglutarate + L-Tyrosine and L-Glutamate + 3-(4-Hydroxyphenyl)pyruvate. L-Tyrosine + 2-Oxoglutarate <=> 3-(4-Hydroxyphenyl)pyruvate + L-Glutamate (R00734, EC 2.6.1.1). Catalysed by aspartate aminotransferase: Mbar_A2083, Mbar_A3133.
- 2-Oxoglutarate => Succinyl-CoA. 2 Reduced ferredoxin + Succinyl-CoA + CO2 + 2 H+ <=> 2 Oxidized ferredoxin + 2-Oxoglutarate + CoA (R01197, EC 1.2.7.11, 1.2.7.3). Catalysed by 2-oxoglutarate/2-oxoacid ferredoxin oxidoreductase subunit alpha: Mbar_A2214; 2-oxoglutarate/2-oxoacid ferredoxin oxidoreductase subunit beta: Mbar_A2215.
- Homoisocitrate => Oxaloglutarate. Homoisocitrate + NAD+ <=> Oxaloglutarate + NADH + H+ (R04862, EC 1.1.1.87). Catalysed by methanogen homoisocitrate dehydrogenase: Mbar_A0248.
- Oxaloglutarate => 2-Oxoadipate. Oxaloglutarate <=> 2-Oxoadipate + CO2 (R01936, EC 1.1.1.87). Catalysed by methanogen homoisocitrate dehydrogenase: Mbar_A0248.
- Pyruvate => Acetyl-CoA. 2 Reduced ferredoxin + Acetyl-CoA + CO2 + 2 H+ <=> 2 Oxidized ferredoxin + Pyruvate + CoA (R01196, EC 1.2.7.1, 1.2.7.11). Catalysed by pyruvate ferredoxin oxidoreductase alpha subunit: Mbar_A1000; pyruvate ferredoxin oxidoreductase beta subunit: Mbar_A0999, Mbar_A3180; pyruvate ferredoxin oxidoreductase delta subunit: Mbar_A1001; pyruvate ferredoxin oxidoreductase gamma subunit: Mbar_A1002; 2-oxoglutarate/2-oxoacid ferredoxin oxidoreductase subunit alpha: Mbar_A2214; 2-oxoglutarate/2-oxoacid ferredoxin oxidoreductase subunit beta: Mbar_A2215.
- (S)-2-Acetolactate => (R)-Acetoin. (S)-2-Acetolactate <=> (R)-Acetoin + CO2 (R02948, EC 4.1.1.5). Catalysed by acetolactate decarboxylase: Mbar_A2915, Mbar_A2916.
- 3-Methyl-2-oxobutanoic acid => 2-Methylpropanoyl-CoA. 3-Methyl-2-oxobutanoic acid + CoA + 2 Oxidized ferredoxin <=> 2-Methylpropanoyl-CoA + CO2 + 2 Reduced ferredoxin + H+ (R07160, EC 1.2.7.7). Catalysed by 2-oxoisovalerate ferredoxin oxidoreductase alpha subunit: Mbar_A2174; 2-oxoisovalerate ferredoxin oxidoreductase beta subunit: Mbar_A2175; 2-oxoisovalerate ferredoxin oxidoreductase delta subunit: Mbar_A2173.
- 2-Oxobutanoate => Propanoyl-CoA. 2 Oxidized ferredoxin + 2-Oxobutanoate + CoA <=> 2 Reduced ferredoxin + Propanoyl-CoA + CO2 + 2 H+ (R01199, EC 1.2.7.1). Catalysed by pyruvate ferredoxin oxidoreductase alpha subunit: Mbar_A1000; pyruvate ferredoxin oxidoreductase beta subunit: Mbar_A0999, Mbar_A3180; pyruvate ferredoxin oxidoreductase delta subunit: Mbar_A1001; pyruvate ferredoxin oxidoreductase gamma subunit: Mbar_A1002.
- 2-Oxobutanoate <=> (S)-2-Aminobutanoate. (S)-2-Aminobutanoate + 2-Oxoglutarate <=> 2-Oxobutanoate + L-Glutamate (R10991, EC 2.6.1.42). Catalysed by branched-chain amino acid aminotransferase: Mbar_A0576.
- (S)-3-Methyl-2-oxopentanoic acid => (S)-2-Methylbutanoyl-CoA. (S)-3-Methyl-2-oxopentanoic acid + CoA + 2 Oxidized ferredoxin <=> (S)-2-Methylbutanoyl-CoA + CO2 + 2 Reduced ferredoxin + H+ (R08567, EC 1.2.7.7). Catalysed by 2-oxoisovalerate ferredoxin oxidoreductase alpha subunit: Mbar_A2174; 2-oxoisovalerate ferredoxin oxidoreductase beta subunit: Mbar_A2175; 2-oxoisovalerate ferredoxin oxidoreductase delta subunit: Mbar_A2173.
- Oxaloacetate <=> L-Aspartate. L-Aspartate + 2-Oxoglutarate <=> Oxaloacetate + L-Glutamate (R00355, EC 2.6.1.1). Catalysed by aspartate aminotransferase: Mbar_A2083, Mbar_A3133.
- alpha-Isopropylmalate => (2R,3S)-3-Isopropylmalate. (2R,3S)-3-Isopropylmalate <=> alpha-Isopropylmalate (R10170, EC 4.2.1.33). Catalysed by 3-isopropylmalate/(R)-2-methylmalate dehydratase large subunit: Mbar_A2167; 3-isopropylmalate/(R)-2-methylmalate dehydratase small subunit: Mbar_A1338.
- (2R,3S)-3-Isopropylmalate => 4-Methyl-2-oxopentanoate. (2R,3S)-3-Isopropylmalate + NAD+ <=> 4-Methyl-2-oxopentanoate + CO2 + NADH + H+ (R10052, EC 1.1.1.85). Catalysed by 3-isopropylmalate dehydrogenase: Mbar_A1339.
- 4-Methyl-2-oxopentanoate <=> L-Leucine. L-Leucine + 2-Oxoglutarate <=> 4-Methyl-2-oxopentanoate + L-Glutamate (R01090, EC 2.6.1.42). Catalysed by branched-chain amino acid aminotransferase: Mbar_A0576.
- 4-Methyl-2-oxopentanoate => 3-Methylbutanoyl-CoA. 4-Methyl-2-oxopentanoate + CoA + 2 Oxidized ferredoxin <=> 3-Methylbutanoyl-CoA + CO2 + 2 Reduced ferredoxin + H+ (R08566, EC 1.2.7.7). Catalysed by 2-oxoisovalerate ferredoxin oxidoreductase alpha subunit: Mbar_A2174; 2-oxoisovalerate ferredoxin oxidoreductase beta subunit: Mbar_A2175; 2-oxoisovalerate ferredoxin oxidoreductase delta subunit: Mbar_A2173.
- 2-(2'-Methylthio)ethylmalic acid <=> 3-(2'-Methylthio)ethylmalic acid (R08620, EC 4.2.1.170). Catalysed by 3-isopropylmalate/(R)-2-methylmalate dehydratase large subunit: Mbar_A2167.
- Links 2-Oxo-5-methylthiopentanoic acid and Homomethionine. 2-Oxo-5-methylthiopentanoic acid + L-Amino acid <=> Homomethionine + 2-Oxo acid (R08622, EC 2.6.1.-). Catalysed by branched-chain amino acid aminotransferase: Mbar_A0576.
- 2-(3'-Methylthio)propylmalic acid <=> 3-(3'-Methylthio)propylmalic acid (R08624, EC 4.2.1.170). Catalysed by 3-isopropylmalate/(R)-2-methylmalate dehydratase large subunit: Mbar_A2167.
- Links 2-Oxo-6-methylthiohexanoic acid and Dihomomethionine. 2-Oxo-6-methylthiohexanoic acid + L-Amino acid <=> Dihomomethionine + 2-Oxo acid (R08626, EC 2.6.1.-). Catalysed by branched-chain amino acid aminotransferase: Mbar_A0576.
- 2-(4'-Methylthio)butylmalic acid <=> 3-(4'-Methylthio)butylmalic acid (R08628, EC 4.2.1.170). Catalysed by 3-isopropylmalate/(R)-2-methylmalate dehydratase large subunit: Mbar_A2167.
- 2-(5'-Methylthio)pentylmalic acid <=> 3-(5'-Methylthio)pentylmalic acid (R08634, EC 4.2.1.170). Catalysed by 3-isopropylmalate/(R)-2-methylmalate dehydratase large subunit: Mbar_A2167.
- 2-(6'-Methylthio)hexylmalic acid <=> 3-(6'-Methylthio)hexylmalic acid (R08641, EC 4.2.1.170). Catalysed by 3-isopropylmalate/(R)-2-methylmalate dehydratase large subunit: Mbar_A2167.
- 2-(7'-Methylthio)heptylmalic acid <=> 3-(7'-Methylthio)heptylmalic acid (R08645, EC 4.2.1.170). Catalysed by 3-isopropylmalate/(R)-2-methylmalate dehydratase large subunit: Mbar_A2167.

[Modules complete in this genome]
- Valine/isoleucine biosynthesis, pyruvate => valine / 2-oxobutanoate => isoleucine (M00019)
- Ornithine biosynthesis, glutamate => ornithine (M00028)
- Citrate cycle, first carbon oxidation, oxaloacetate => 2-oxoglutarate (M00010)
- Isoleucine biosynthesis, pyruvate => 2-oxobutanoate (M00535)
- 2-Oxocarboxylic acid chain extension, 2-oxoglutarate => 2-oxoadipate => 2-oxopimelate => 2-oxosuberate (M00608)
- Leucine biosynthesis, 2-oxoisovalerate => 2-oxoisocaproate (M00432)
- Pyruvate oxidation, pyruvate => acetyl-CoA (M00307)
